Fatty acid elongation (even-chain) in Homo sapiens
Subsystem of blankName (saracardoso/Metabolic_Models), a genome-scale metabolic model of Homo sapiens. It holds 20 reactions and 15 genes.

reaction | equation | compartment | EC | gene rule | PMID
MAR02190 | H+ + malonyl-CoA + palmitoyl-CoA → 3-oxooctadecanoyl-CoA + CO2 + CoA | cytosol | 2.3.1.199 | ELOVL5 or ELOVL1 or ELOVL4 or ELOVL3 or ELOVL7 or ELOVL6 or ELOVL2 | 16564093, 19505953, 17583696, 12032166, 11567032
MAR02191 | 3-oxooctadecanoyl-CoA + H+ + NADPH → 3-hydroxyoctadecanoyl-CoA + NADP+ | cytosol | 1.1.1.330 | HSD17B12 | 10479480, 12482854
MAR02193 | 3-hydroxyoctadecanoyl-CoA → (2E)-octadecenoyl-CoA + H2O | cytosol | 4.2.1.134 | HACD3 or HIGD2A or HACD1 or HACD4 or HACD2 | 16564093, 4379659
MAR02194 | (2E)-octadecenoyl-CoA + H+ + NADPH → NADP+ + stearoyl-CoA | cytosol | 1.3.1.93 | TECR or TECRL | 12482854, 10479480
MAR02201 | H+ + malonyl-CoA + stearoyl-CoA → 3-oxoeicosanoyl-CoA + CO2 + CoA | cytosol | 2.3.1.199 | ELOVL5 or ELOVL1 or ELOVL4 or ELOVL3 or ELOVL7 or ELOVL6 or ELOVL2 | 10479480
MAR02202 | 3-oxoeicosanoyl-CoA + H+ + NADPH → 3-hydroxyeicosanoyl-CoA + NADP+ | cytosol | 1.1.1.330 | HSD17B12 | 10479480
MAR02203 | 3-hydroxyeicosanoyl-CoA → (2E)-eicosenoyl-CoA + H2O | cytosol | 4.2.1.134 | HACD3 or HIGD2A or HACD1 or HACD4 or HACD2 | 10479480
MAR02204 | (2E)-eicosenoyl-CoA + H+ + NADPH → eicosanoyl-CoA + NADP+ | cytosol | 1.3.1.93 | TECR or TECRL | 10479480
MAR02205 | eicosanoyl-CoA + H+ + malonyl-CoA → 3-oxodocosanoyl-CoA + CO2 + CoA | cytosol | 2.3.1.199 | ELOVL5 or ELOVL1 or ELOVL4 or ELOVL3 or ELOVL7 or ELOVL6 or ELOVL2 | 10479480, 19826053
MAR02208 | 3-oxodocosanoyl-CoA + H+ + NADPH → 3-hydroxydocosanoyl-CoA + NADP+ | cytosol | 1.1.1.330 | HSD17B12 | 10479480
MAR02209 | 3-hydroxydocosanoyl-CoA → (2E)-docosenoyl-CoA + H2O | cytosol | 4.2.1.134 | HACD3 or HIGD2A or HACD1 or HACD4 or HACD2 | 10479480
MAR02210 | (2E)-docosenoyl-CoA + H+ + NADPH → docosanoyl-CoA + NADP+ | cytosol | 1.3.1.93 | TECR or TECRL | 10479480
MAR02211 | docosanoyl-CoA + H+ + malonyl-CoA → 3-oxotetracosanoyl-CoA + CO2 + CoA | cytosol | 2.3.1.199 | ELOVL5 or ELOVL1 or ELOVL4 or ELOVL3 or ELOVL7 or ELOVL6 or ELOVL2 | 10479480
MAR02212 | 3-oxotetracosanoyl-CoA + H+ + NADPH → 3-hydroxytetracosanoyl-CoA + NADP+ | cytosol | 1.1.1.330 | HSD17B12 | 10479480
MAR02213 | 3-hydroxytetracosanoyl-CoA → (2E)-tetracosenoyl-CoA + H2O | cytosol | 4.2.1.134 | HACD3 or HIGD2A or HACD1 or HACD4 or HACD2 | 10479480
MAR02214 | (2E)-tetracosenoyl-CoA + H+ + NADPH → NADP+ + tetracosanoyl-CoA | cytosol | 1.3.1.93 | TECR or TECRL | 10479480
MAR02215 | H+ + malonyl-CoA + tetracosanoyl-CoA → 3-oxohexacosanoyl-CoA + CO2 + CoA | cytosol | 2.3.1.199 | ELOVL5 or ELOVL1 or ELOVL4 or ELOVL3 or ELOVL7 or ELOVL6 or ELOVL2 | 18728184, 16036915
MAR02217 | 3-oxohexacosanoyl-CoA + H+ + NADPH → 3-hydroxyhexacosanoyl-CoA + NADP+ | cytosol | 1.1.1.330 | HSD17B12 | -
MAR02218 | 3-hydroxyhexacosanoyl-CoA → (2E)-hexacosenoyl-CoA + H2O | cytosol | 4.2.1.134 | HACD3 or HIGD2A or HACD1 or HACD4 or HACD2 | -
MAR02219 | (2E)-hexacosenoyl-CoA + H+ + NADPH → hexacosanoyl-CoA + NADP+ | cytosol | 1.3.1.93 | TECR or TECRL | -

Genes: ELOVL5, ELOVL1, ELOVL4, ELOVL3, ELOVL7, ELOVL6, ELOVL2, HSD17B12, HACD3, HIGD2A, HACD1, HACD4, HACD2, TECR, TECRL